One subsystem of 411473.3 (emmamglass/ProbioticsAndWomensHealth), a genome-scale metabolic model of Ruminococcus callidus ATCC 27760: 6 reactions and 5 genes.
The model file names no subsystems; reactions are grouped by the subsystem or pathway that their identifiers have in BiGG, VMH, KEGG or MetaCyc, so a group may be only a fragment of its pathway.
Gene identifiers with a prefix, such as rim:ROI_38050, appear to be sequence matches in KEGG and can belong to other species.

- L-Tyrosine + 2-Oxoglutarate <=> p-hydroxyphenylpyruvate + L-Glutamate in the cytosol. Tyrosine Transaminase (EC 2.6.1.1, 2.6.1.5, 2.6.1.57), encoded by rim:ROI_38050 or mdv:C5Q96_00430.
- 1,4-Dihydroxy-2-naphthoyl-CoA + H2O => 1-4-Dihydroxy-2-naphthoate + CoA + H+ in the cytosol. 1,4-dihydroxy-2-naphthoyl-CoA hydrolase (EC 3.1.2.28), encoded by slac:SKTS_11380.
- 2-Octaprenyl-3-methyl-5-hydroxy-6-methoxy-1,4-benzoquinone + S-Adenosyl-L-methionine <=> Ubiquinone-8 + S-Adenosyl-homocysteine + 3 H+ in the cytosol. R05614 (EC 2.1.1.64), encoded by pre:PCA10_39220 or msc:BN69_0381.
- 2-Octaprenyl-6-hydroxyphenol + S-Adenosyl-L-methionine <=> 2-Octaprenyl-6-methoxyphenol + S-Adenosyl-homocysteine + H+ in the cytosol. S-Adenosyl-L-Methionine:3-(All-Trans-Octaprenyl)Benzene-1,2-Diol 2-O-Methyltransferase (EC 2.1.1.222), encoded by pre:PCA10_39220 or msc:BN69_0381.
- 3-Polyprenylcatechol + S-Adenosyl-L-methionine <=> 2-Polyprenyl-6-methoxyphenol + S-Adenosyl-homocysteine + H+ in the cytosol. S-Adenosyl-L-Methionine:3-Polyprenylcatechol 1-O-Methyltransferase; (EC 2.1.1.-, 2.1.1.222), encoded by pre:PCA10_39220 or msc:BN69_0381.
- 2-Polyprenyl-3-methyl-5-hydroxy-6-methoxy-1,4-benzoquinone + S-Adenosyl-L-methionine <=> S-Adenosyl-homocysteine + Q in the cytosol. R08781 (EC 2.1.1.114, 2.1.1.64), encoded by pre:PCA10_39220 or msc:BN69_0381.

Subsystem: Ubiquinone and other terpenoid-quinone biosynthesis